AGORA2 Bdellovibrio bacteriovorus W: Reactions with no subsystem
Organism: Bdellovibrio bacteriovorus W
11 reactions and 6 genes.

1. ATP synthase (four protons for one ATP), periplasmatic (ATPS4pp)
   ADP [cytosol] + 4 H+ [periplasm] + phosphate [cytosol] -> ATP [cytosol] + H2O [cytosol] + 3 H+ [cytosol]

2. cytochrome-c oxidase (2 protons) (CYO1b), EC 1.9.3.1
   2 Ferrocytochrome C + 2 H+ + 0.5 O2 -> 2 Ferricytochrome c + H2O  (cytosol)
   Genes: BDW_RS01015 or BDW_RS09310 or BDW_RS01020 or BDW_RS09305 or BDW_RS09305 or BDW_RS01025

3. cytochrome-c oxidase (H+/e- = 2), periplasmatic (CYOO3pp)
   2 Ferrocytochrome C [cytosol] + 6 H+ [cytosol] + 0.5 O2 [cytosol] -> 2 Ferricytochrome c [cytosol] + H2O [cytosol] + 4 H+ [periplasm]

4. cytochrome oxidase bd (ubiquinol-8: 2 protons), periplasmatic (CYTBDpp)
   2 H+ [cytosol] + 0.5 O2 [cytosol] + Ubiquinol-8 [cytosol] -> H2O [cytosol] + 2 H+ [periplasm] + Ubiquinone-8 [cytosol]

5. hydrogenase (ubiquinone-8: 2 protons), periplasmatic (HYD1pp)
   Hydrogen [cytosol] + 2 H+ [cytosol] + Ubiquinone-8 [cytosol] -> 2 H+ [periplasm] + Ubiquinol-8 [cytosol]

6. NADH dehydrogenase (ubiquinone-8 ) (NADH5), EC 1.6.5.3
   H+ + NADH + Ubiquinone-8 -> NAD+ + Ubiquinol-8  (cytosol)
   Genes: BDW_RS01185

7. NADH dehydrogenase (ubiquinone-8 & 3.5 protons), periplasmatic (NADH6pp)
   4.5 H+ [cytosol] + NADH [cytosol] + Ubiquinone-8 [cytosol] -> 3.5 H+ [periplasm] + NAD+ [cytosol] + Ubiquinol-8 [cytosol]

8. NADH dehydrogenase (demethylmenaquinone-8 & 0 protons) (NADH9), EC 1.6.5.3
   2-Demethylmenaquinone 8 + H+ + NADH -> 2-Demethylmenaquinol 8 + NAD+  (cytosol)
   Genes: BDW_RS01185

9. cytochrome oxidase bd (menaquinol-8: 2 protons), periplasmatic (CYTBD2pp)
   2 H+ [cytosol] + Menaquinol 8 [cytosol] + 0.5 O2 [cytosol] -> H2O [cytosol] + 2 H+ [periplasm] + Menaquinone 8 [cytosol]

10. NADH dehydrogenase (menaquinone-8 & 0 protons) (NADH10), EC 1.6.5.3
   H+ + Menaquinone 8 + NADH -> Menaquinol 8 + NAD+  (cytosol)
   Genes: BDW_RS01185

11. bio1
   0.0079397 10-Formyltetrahydrofolate + 0.0079397 2-Demethylmenaquinone 8 + 0.0079397 5-Methyltetrahydrofolate + 0.0079397 acyl carrier protein + 0.0018061 Peptidoglycan polymer (n subunits) + 0.0079397 Adenosylcobalamin + 0.26756 L-alanine + 0.0079397 S-Adenosyl-L-methionine + 0.1934 L-arginine + 0.14833 L-asparagine + 0.14833 L-aspartate + 41.2914 ATP + 0.0079397 calcium(2+) + 0.0079397 Chloride + 0.0085871 cardiolipin (tetraoctadecanoyl, n-C18:0) + 0.0085871 cardiolipin (14-methyl-hexadecanoyl, anteiso-C17) + 0.0085871 cardiolipin (15-methyl-hexadecanoyl, iso-C17) + 0.0079397 CoA + 0.0079397 Co2+ + 0.025039 core oligosaccharide lipid A + 0.026124 CTP + 0.0079397 Cu2+ + 0.056954 L-cysteine + 0.015238 dATP + 0.011637 dCTP + 0.011637 dGTP + DNA replication + 0.015238 dTTP + 0.0079397 FAD + 0.0079397 Fe2+ + 0.0079397 Fe3+ + 0.261 L-glutamine + 0.261 L-glutamate + 0.40933 Glycine + 0.0079397 Reduced glutathione + 0.042403 GTP + 41.257 H+ + 0.081948 L-histidine + 0.27043 L-isoleucine + 0.0079397 potassium + 0.02504 KDO(2)-lipid IV(A) with laurate + 0.34746 L-leucine + 0.3237 L-lysine + 0.1135 L-methionine + 0.0079397 magnesium + 0.0079397 Mn2+ + 0.0079397 Menaquinone 8 + 0.0079397 NAD+ + 0.0079397 NADP+ + 0.0085871 phosphatidylethanolamine (dioctadecanoyl, n-C18:0) + 0.0085871 Phosphatidylethanolamine (14-methyl-hexadecanoyl, anteiso-C17) + 0.0085871 Phosphatidylethanolamine (15-methyl-hexadecanoyl, iso-C17) + 0.0085871 Phosphatidylglycerol (dioctadecanoyl, n-C18:0) + 0.0085871 Phosphatidylglycerol (14-methyl-hexadecanoyl, anteiso-C17) + 0.0085871 Phosphatidylglycerol (15-methyl-hexadecanoyl, iso-C17) + 0.17619 L-phenylalanine + 0.0079397 Protoheme + 0.16103 L-proline + Protein biosynthesis + 0.0079397 Putrescine + 0.0079397 Pyridoxal 5-phosphate + 0.0079397 Ubiquinone-8 + 0.0079397 Riboflavin + RNA transcription + 0.21675 L-serine + 0.0079397 Siroheme + 0.0079397 sulfate + 0.0079397 Spermidine + 0.0079397 5,6,7,8-Tetrahydrofolate + 0.0079397 Thiamine diphosphate + 0.18684 L-threonine + 0.054496 L-tryptophan + 0.11104 L-tyrosine + 0.0018061 Undecaprenyl diphosphate + 0.028225 UTP + 0.30772 L-valine + 0.0079397 Zinc -> 0.0072242 Peptidoglycan polymer (n-1 subunits) + 41.257 ADP + 0.0079397 apoprotein + Produced biomass + 0.0079397 Cobinamide + 0.0079397 5,6-Dimethylbenzimidazole + 45.354 H2O + 41.2491 phosphate + 0.1849 Diphosphate  (cytosol)